Fatty acid synthesis in Lactobacillus paracasei BD II
Subsystem of AGORA2 Lactobacillus paracasei BD II, a genome-scale metabolic model of Lactobacillus paracasei BD II, version 2.01. It holds 103 reactions and 7 genes.
Reactions are grouped by the subsystem they have in other AGORA2 strains.

- 10-methyl-undecanoyl-ACP + proton + Malonyl-[acyl-carrier protein] -> 12-methyl-3-oxo-tridecanoyl-ACP + acyl carrier protein + Carbon dioxide in the cytoplasm. 10-methyl-undecanoyl-ACPmalonyl-[acyl-carrier-protein] C-acyltransferase (decarboxylating) (EC 2.3.1.41), encoded by LCBD_RS11170 and LCBD_RS11145.
- 12-methyl-3-oxo-tridecanoyl-ACP + proton + Nicotinamide adenine dinucleotide phosphate - reduced <-> 12-methyl-3-hydroxy-tridecanoyl-ACP + Nicotinamide adenine dinucleotide phosphate in the cytoplasm. 12-methyl-3-oxo-tridecanoyl-ACPNADP+ oxidoreductase (EC 1.1.1.100), encoded by LCBD_RS02085 or LCBD_RS05045 or LCBD_RS11150 or LCBD_RS14160.
- 12-methyl-tridecanoyl-ACP + proton + Malonyl-[acyl-carrier protein] -> 14-methyl-3-oxo-pentadecanoyl-ACP + acyl carrier protein + Carbon dioxide in the cytoplasm. 12-methyl-tridecanoyl-ACPmalonyl-[acyl-carrier-protein] C-acyltransferase (decarboxylating) (EC 2.3.1.41), encoded by LCBD_RS11170 and LCBD_RS11145.
- 14-methyl-3-oxo-pentadecanoyl-ACP + proton + Nicotinamide adenine dinucleotide phosphate - reduced <-> 14-methyl-3-hydroxy-pentadecanoyl-ACP + Nicotinamide adenine dinucleotide phosphate in the cytoplasm. 14-methyl-3-oxo-pentadecanoyl-ACPNADP+ oxidoreductase (EC 1.1.1.100), encoded by LCBD_RS11150 or LCBD_RS14160 or LCBD_RS05045 or LCBD_RS02085.
- 2-methylpropionyl-ACP,isobutyryl-ACP + proton + Malonyl-[acyl-carrier protein] -> 4-methyl-3-oxo-pentanoyl-ACP + acyl carrier protein + Carbon dioxide in the cytoplasm. 2-methylpropionyl-ACPmalonyl-[acyl-carrier-protein] C-acyltransferase (decarboxylating) (EC 2.3.1.41), encoded by LCBD_RS11170 and LCBD_RS11145.
- 4-methyl-3-oxo-pentanoyl-ACP + proton + Nicotinamide adenine dinucleotide phosphate - reduced <-> 4-methyl-3-hydroxy-pentanoyl-ACP + Nicotinamide adenine dinucleotide phosphate in the cytoplasm. 4-methyl-3-oxo-pentanoyl-ACPNADP+ oxidoreductase (EC 1.1.1.100), encoded by LCBD_RS14160 or LCBD_RS11150 or LCBD_RS05045 or LCBD_RS02085.
- 3-methylbutanoyl-ACP,isovaleryl-ACP + proton + Malonyl-[acyl-carrier protein] -> 5-methyl-3-oxo-hexanoyl-ACP + acyl carrier protein + Carbon dioxide in the cytoplasm. 3-methylbutanoyl-ACPmalonyl-[acyl-carrier-protein] C-acyltransferase (decarboxylating) (EC 2.3.1.41), encoded by LCBD_RS11170 and LCBD_RS11145.
- 5-methyl-3-oxo-hexanoyl-ACP + proton + Nicotinamide adenine dinucleotide phosphate - reduced <-> 5-methyl-3-hydroxy-hexanoyl-ACP + Nicotinamide adenine dinucleotide phosphate in the cytoplasm. 5-methyl-3-oxo-hexanoyl-ACPNADP+ oxidoreductase (EC 1.1.1.100), encoded by LCBD_RS05045 or LCBD_RS02085 or LCBD_RS14160 or LCBD_RS11150.
- 5-methyl-3-hydroxy-hexanoyl-ACP -> 5-methyl-trans-hex-2-enoyl-ACP + Water in the cytoplasm. 5-methyl-3-hydroxy-hexanoyl-ACP hydro-lyase (EC 4.2.1.59), no gene assigned.
- 5-methyl-trans-hex-2-enoyl-ACP + proton + Nicotinamide adenine dinucleotide phosphate - reduced -> 5-methyl-hexanoyl-ACP + Nicotinamide adenine dinucleotide phosphate in the cytoplasm. 5mthex2eACP[c][e]:nad[c]P+ oxidoreductase (A-specific) (EC 1.3.1.10), no gene assigned.
- 5-methyl-hexanoyl-ACP + proton + Malonyl-[acyl-carrier protein] -> 7-methyl-3-oxo-octanoyl-ACP + acyl carrier protein + Carbon dioxide in the cytoplasm. 5-methyl-hexanoyl-ACPmalonyl-[acyl-carrier-protein] C-acyltransferase (decarboxylating) (EC 2.3.1.41), encoded by LCBD_RS11145 and LCBD_RS11170.
- 7-methyl-3-oxo-octanoyl-ACP + proton + Nicotinamide adenine dinucleotide phosphate - reduced <-> 7-methyl-3-hydroxy-octanoyl-ACP + Nicotinamide adenine dinucleotide phosphate in the cytoplasm. 7-methyl-3-oxo-octanoyl-ACPNADP+ oxidoreductase (EC 1.1.1.100), encoded by LCBD_RS02085 or LCBD_RS05045 or LCBD_RS11150 or LCBD_RS14160.
- 7-methyl-3-hydroxy-octanoyl-ACP -> 7-methyl-trans-oct-2-enoyl-ACP + Water in the cytoplasm. 7-methyl-3-hydroxy-octanoyl-ACP hydro-lyase (EC 4.2.1.59), no gene assigned.
- 7-methyl-trans-oct-2-enoyl-ACP + proton + Nicotinamide adenine dinucleotide phosphate - reduced -> 7-methyl-octanoyl-ACP + Nicotinamide adenine dinucleotide phosphate in the cytoplasm. 7mtoct2eACP[c][e]:nad[c]P+ oxidoreductase (A-specific) (EC 1.3.1.10), no gene assigned.
- 7-methyl-octanoyl-ACP + proton + Malonyl-[acyl-carrier protein] -> 9-methyl-3-oxo-decanoyl-ACP + acyl carrier protein + Carbon dioxide in the cytoplasm. 7-methyl-octanoyl-ACPmalonyl-[acyl-carrier-protein] C-acyltransferase (decarboxylating) (EC 2.3.1.41), encoded by LCBD_RS11145 and LCBD_RS11170.
- 9-methyl-3-oxo-decanoyl-ACP + proton + Nicotinamide adenine dinucleotide phosphate - reduced <-> 9-methyl-3-hydroxy-decanoyl-ACP + Nicotinamide adenine dinucleotide phosphate in the cytoplasm. 9-methyl-3-oxo-decanoyl-ACPNADP+ oxidoreductase (EC 1.1.1.100), encoded by LCBD_RS14160 or LCBD_RS11150 or LCBD_RS05045 or LCBD_RS02085.
- 9-methyl-3-hydroxy-decanoyl-ACP -> 9-methyl-trans-dec-2-enoyl-ACP + Water in the cytoplasm. 9-methyl-3-hydroxy-decanoyl-ACP hydro-lyase (EC 4.2.1.59), no gene assigned.
- 9-methyl-trans-dec-2-enoyl-ACP + proton + Nicotinamide adenine dinucleotide phosphate - reduced -> 9-methyl-decanoyl-ACP + Nicotinamide adenine dinucleotide phosphate in the cytoplasm. 9mtdec2eACP[c][e]:nad[c]P+ oxidoreductase (A-specific (EC 1.3.1.10), no gene assigned.
- 9-methyl-decanoyl-ACP + proton + Malonyl-[acyl-carrier protein] -> 11-methyl-3-oxo-dodecanoyl-ACP + acyl carrier protein + Carbon dioxide in the cytoplasm. 9-methyl-decanoyl-ACPmalonyl-[acyl-carrier-protein] C-acyltransferase (decarboxylating) (EC 2.3.1.41), encoded by LCBD_RS11145 and LCBD_RS11170.
- 11-methyl-3-oxo-dodecanoyl-ACP + proton + Nicotinamide adenine dinucleotide phosphate - reduced <-> 11-methyl-3-hydroxy-dodecanoyl-ACP + Nicotinamide adenine dinucleotide phosphate in the cytoplasm. 11-methyl-3-oxo-dodecanoyl-ACPNADP+ oxidoreductase (EC 1.1.1.100), encoded by LCBD_RS02085 or LCBD_RS05045 or LCBD_RS11150 or LCBD_RS14160.
- 11-methyl-3-hydroxy-dodecanoyl-ACP -> 11-methyl-trans-dodec-2-enoyl-ACP + Water in the cytoplasm. 11-methyl-3-hydroxy-dodecanoyl-ACP hydro-lyase (EC 4.2.1.59), no gene assigned.
- 11-methyl-trans-dodec-2-enoyl-ACP + proton + Nicotinamide adenine dinucleotide phosphate - reduced -> 11-methyl-dodecanoyl-ACP + Nicotinamide adenine dinucleotide phosphate in the cytoplasm. 11mtddec2eACP[c][e]:nad[c]P+ oxidoreductase (A-specific) (EC 1.3.1.10), no gene assigned.
- 11-methyl-dodecanoyl-ACP + proton + Malonyl-[acyl-carrier protein] -> 13-methyl-3-oxo-tetra-decanoyl-ACP + acyl carrier protein + Carbon dioxide in the cytoplasm. 11-methyl-dodecanoyl-ACPmalonyl-[acyl-carrier-protein] C-acyltransferase (decarboxylating) (EC 2.3.1.41), encoded by LCBD_RS11145 and LCBD_RS11170.
- 13-methyl-3-oxo-tetra-decanoyl-ACP + proton + Nicotinamide adenine dinucleotide phosphate - reduced <-> 13-methyl-3-hydroxy-tetra-decanoyl-ACP + Nicotinamide adenine dinucleotide phosphate in the cytoplasm. 13-methyl-3-oxo-tetra-decanoyl-ACPNADP+ oxidoreductase (EC 1.1.1.100), encoded by LCBD_RS11150 or LCBD_RS14160 or LCBD_RS02085 or LCBD_RS05045.
- 13-methyl-3-hydroxy-tetra-decanoyl-ACP -> 13-methyl-trans-tetra-dec-2-enoyl-ACP + Water in the cytoplasm. 13-methyl-3-hydroxy-tetra-decanoyl-ACP hydro-lyase (EC 4.2.1.59), no gene assigned.
- 13-methyl-trans-tetra-dec-2-enoyl-ACP + proton + Nicotinamide adenine dinucleotide phosphate - reduced -> 13-methyl-tetra-decanoyl-ACP + Nicotinamide adenine dinucleotide phosphate in the cytoplasm. 13mtmrs2eACP[c][e]:nad[c]P+ oxidoreductase (A-specific) (EC 1.3.1.10), no gene assigned.
- 13-methyl-tetra-decanoyl-ACP + proton + Malonyl-[acyl-carrier protein] -> 15-methyl-3-oxo-hexa-decanoyl-ACP + acyl carrier protein + Carbon dioxide in the cytoplasm. 13-methyl-tetra-decanoyl-ACPmalonyl-[acyl-carrier-protein] C-acyltransferase (decarboxylating) (EC 2.3.1.41), encoded by LCBD_RS11145 and LCBD_RS11170.
- 15-methyl-3-oxo-hexa-decanoyl-ACP + proton + Nicotinamide adenine dinucleotide phosphate - reduced <-> 15-methyl-3-hydroxy-hexa-decanoyl-ACP + Nicotinamide adenine dinucleotide phosphate in the cytoplasm. 15-methyl-3-oxo-hexa-decanoyl-ACPNADP+ oxidoreductase (EC 1.1.1.100), encoded by LCBD_RS05045 or LCBD_RS02085 or LCBD_RS14160 or LCBD_RS11150.
- 15-methyl-3-hydroxy-hexa-decanoyl-ACP -> 15-methyl-trans-hexa-dec-2-enoyl-ACP + Water in the cytoplasm. 15-methyl-3-hydroxy-hexa-decanoyl-ACP hydro-lyase (EC 4.2.1.59), no gene assigned.
- 15-methyl-trans-hexa-dec-2-enoyl-ACP + proton + Nicotinamide adenine dinucleotide phosphate - reduced -> 15-methyl-hexa-decanoyl-ACP + Nicotinamide adenine dinucleotide phosphate in the cytoplasm. 15mtpalm2eACP[c][e]:nad[c]P+ oxidoreductase (A-specific) (EC 1.3.1.10), no gene assigned.
- 2-methylbutanoyl-ACP,2-methylbutyryl-ACP + proton + Malonyl-[acyl-carrier protein] -> 4-methyl-3-oxo-hexanoyl-ACP + acyl carrier protein + Carbon dioxide in the cytoplasm. 4-methyl-3-oxo-hexanoyl-ACPmalonyl-[acyl-carrier-protein] C-acyltransferase (decarboxylating) (EC 2.3.1.41), encoded by LCBD_RS11170 and LCBD_RS11145.
- 4-methyl-3-oxo-hexanoyl-ACP + proton + Nicotinamide adenine dinucleotide phosphate - reduced <-> 4-methyl-3-hydroxy-hexanoyl-ACP + Nicotinamide adenine dinucleotide phosphate in the cytoplasm. 4-methyl-3-oxo-hexanoyl-ACPNADP+ oxidoreductase (EC 1.1.1.100), encoded by LCBD_RS05045 or LCBD_RS02085 or LCBD_RS14160 or LCBD_RS11150.
- 4-methyl-3-hydroxy-hexanoyl-ACP -> 4-methyl-trans-hex-2-enoyl-ACP + Water in the cytoplasm. 4-methyl-3-hydroxy-hexanoyl-ACP hydro-lyase (EC 4.2.1.59), no gene assigned.
- 4-methyl-trans-hex-2-enoyl-ACP + proton + Nicotinamide adenine dinucleotide phosphate - reduced -> 4-methyl-hexanoyl-ACP + Nicotinamide adenine dinucleotide phosphate in the cytoplasm. 4mthex2eACP[c][e]:nad[c]P+ oxidoreductase (A-specific) (EC 1.3.1.10), no gene assigned.
- 4-methyl-hexanoyl-ACP + proton + Malonyl-[acyl-carrier protein] -> 6-methyl-3-oxo-octanoyl-ACP + acyl carrier protein + Carbon dioxide in the cytoplasm. 4-methyl-hexanoyl-ACPmalonyl-[acyl-carrier-protein] C-acyltransferase (decarboxylating) (EC 2.3.1.41), encoded by LCBD_RS11145 and LCBD_RS11170.
- 6-methyl-3-oxo-octanoyl-ACP + proton + Nicotinamide adenine dinucleotide phosphate - reduced <-> 6-methyl-3-hydroxy-octanoyl-ACP + Nicotinamide adenine dinucleotide phosphate in the cytoplasm. 6-methyl-3-oxo-octanoyl-ACPNADP+ oxidoreductase (EC 1.1.1.100), encoded by LCBD_RS02085 or LCBD_RS05045 or LCBD_RS11150 or LCBD_RS14160.
- 6-methyl-3-hydroxy-octanoyl-ACP -> 6-methyl-trans-oct-2-enoyl-ACP + Water in the cytoplasm. 6-methyl-3-hydroxy-octanoyl-ACP hydro-lyase (EC 4.2.1.59), no gene assigned.
- 6-methyl-trans-oct-2-enoyl-ACP + proton + Nicotinamide adenine dinucleotide phosphate - reduced -> 6-methyl-octanoyl-ACP + Nicotinamide adenine dinucleotide phosphate in the cytoplasm. 6mtoct2eACP[c][e]:nad[c]P+ oxidoreductase (A-specific) (EC 1.3.1.10), no gene assigned.
- 6-methyl-octanoyl-ACP + proton + Malonyl-[acyl-carrier protein] -> 8-methyl-3-oxo-decanoyl-ACP + acyl carrier protein + Carbon dioxide in the cytoplasm. 6-methyl-octanoyl-ACPmalonyl-[acyl-carrier-protein] C-acyltransferase (decarboxylating) (EC 2.3.1.41), encoded by LCBD_RS11145 and LCBD_RS11170.
- 8-methyl-3-oxo-decanoyl-ACP + proton + Nicotinamide adenine dinucleotide phosphate - reduced <-> 8-methyl-3-hydroxy-decanoyl-ACP + Nicotinamide adenine dinucleotide phosphate in the cytoplasm. 8-methyl-3-oxo-decanoyl-ACPNADP+ oxidoreductase (EC 1.1.1.100), encoded by LCBD_RS02085 or LCBD_RS05045 or LCBD_RS11150 or LCBD_RS14160.
- 8-methyl-3-hydroxy-decanoyl-ACP -> 8-methyl-trans-dec-2-enoyl-ACP + Water in the cytoplasm. 8-methyl-3-hydroxy-decanoyl-ACP hydro-lyase (EC 4.2.1.59), no gene assigned.
- 8-methyl-trans-dec-2-enoyl-ACP + proton + Nicotinamide adenine dinucleotide phosphate - reduced -> 8-methyl-decanoyl-ACP + Nicotinamide adenine dinucleotide phosphate in the cytoplasm. 8mtdec2eACP[c][e]:nad[c]P+ oxidoreductase (A-specific) (EC 1.3.1.10), no gene assigned.
- 8-methyl-decanoyl-ACP + proton + Malonyl-[acyl-carrier protein] -> 10-methyl-3-oxo-dodecanoyl-ACP + acyl carrier protein + Carbon dioxide in the cytoplasm. 8-methyl-decanoyl-ACPmalonyl-[acyl-carrier-protein] C-acyltransferase (decarboxylating) (EC 2.3.1.41), encoded by LCBD_RS11170 and LCBD_RS11145.
- 10-methyl-3-oxo-dodecanoyl-ACP + proton + Nicotinamide adenine dinucleotide phosphate - reduced <-> 10-methyl-3-hydroxy-dodecanoyl-ACP + Nicotinamide adenine dinucleotide phosphate in the cytoplasm. 10-methyl-3-oxo-dodecanoyl-ACPNADP+ oxidoreductase (EC 1.1.1.100), encoded by LCBD_RS14160 or LCBD_RS11150 or LCBD_RS05045 or LCBD_RS02085.
- 10-methyl-3-hydroxy-dodecanoyl-ACP -> 10-methyl-trans-dodec-2-enoyl-ACP + Water in the cytoplasm. 10-methyl-3-hydroxy-dodecanoyl-ACP hydro-lyase (EC 4.2.1.59), no gene assigned.
- 10-methyl-trans-dodec-2-enoyl-ACP + proton + Nicotinamide adenine dinucleotide phosphate - reduced -> 10-methyl-dodecanoyl-ACP + Nicotinamide adenine dinucleotide phosphate in the cytoplasm. 10mtddec2eACP[c][e]:nad[c]P+ oxidoreductase (A-specific) (EC 1.3.1.10), no gene assigned.
- 10-methyl-dodecanoyl-ACP + proton + Malonyl-[acyl-carrier protein] -> 12-methyl-3-oxo-tetra-decanoyl-ACP + acyl carrier protein + Carbon dioxide in the cytoplasm. 10-methyl-dodecanoyl-ACPmalonyl-[acyl-carrier-protein] C-acyltransferase (decarboxylating) (EC 2.3.1.41), encoded by LCBD_RS11145 and LCBD_RS11170.
- 12-methyl-3-oxo-tetra-decanoyl-ACP + proton + Nicotinamide adenine dinucleotide phosphate - reduced <-> 12-methyl-3-hydroxy-tetra-decanoyl-ACP + Nicotinamide adenine dinucleotide phosphate in the cytoplasm. 12-methyl-3-oxo-tetra-decanoyl-ACPNADP+ oxidoreductase (EC 1.1.1.100), encoded by LCBD_RS05045 or LCBD_RS02085 or LCBD_RS11150 or LCBD_RS14160.
- 12-methyl-3-hydroxy-tetra-decanoyl-ACP -> 12-methyl-trans-tetra-dec-2-enoyl-ACP + Water in the cytoplasm. 12-methyl-3-hydroxy-tetra-decanoyl-ACP hydro-lyase (EC 4.2.1.59), no gene assigned.
- 12-methyl-trans-tetra-dec-2-enoyl-ACP + proton + Nicotinamide adenine dinucleotide phosphate - reduced -> 12-methyl-tetra-decanoyl-ACP + Nicotinamide adenine dinucleotide phosphate in the cytoplasm. 12mtmrs2eACP[c][e]:nad[c]P+ oxidoreductase (A-specific) (EC 1.3.1.10), no gene assigned.
- 12-methyl-tetra-decanoyl-ACP + proton + Malonyl-[acyl-carrier protein] -> 14-methyl-3-oxo-hexa-decanoyl-ACP + acyl carrier protein + Carbon dioxide in the cytoplasm. 12-methyl-tetra-decanoyl-ACPmalonyl-[acyl-carrier-protein] C-acyltransferase (decarboxylating) (EC 2.3.1.41), encoded by LCBD_RS11145 and LCBD_RS11170.
- 14-methyl-3-oxo-hexa-decanoyl-ACP + proton + Nicotinamide adenine dinucleotide phosphate - reduced <-> 14-methyl-3-hydroxy-hexa-decanoyl-ACP + Nicotinamide adenine dinucleotide phosphate in the cytoplasm. 14-methyl-3-oxo-hexa-decanoyl-ACPNADP+ oxidoreductase (EC 1.1.1.100), encoded by LCBD_RS14160 or LCBD_RS11150 or LCBD_RS05045 or LCBD_RS02085.
- 14-methyl-3-hydroxy-hexa-decanoyl-ACP -> 14-methyl-trans-hexa-dec-2-enoyl-ACP + Water in the cytoplasm. 14-methyl-3-hydroxy-hexa-decanoyl-ACP hydro-lyase (EC 4.2.1.59), no gene assigned.
- 14-methyl-trans-hexa-dec-2-enoyl-ACP + proton + Nicotinamide adenine dinucleotide phosphate - reduced -> 14-methyl-hexa-decanoyl-ACP + Nicotinamide adenine dinucleotide phosphate in the cytoplasm. 14mtpalm2eACP[c][e]:nad[c]P+ oxidoreductase (A-specific) (EC 1.3.1.10), no gene assigned.
- 4-methyl-pentanoyl-ACP + proton + Malonyl-[acyl-carrier protein] -> 6-methyl-3-oxo-heptanoyl-ACP + acyl carrier protein + Carbon dioxide in the cytoplasm. 4-methyl-pentanoyl-ACPmalonyl-[acyl-carrier-protein] C-acyltransferase (decarboxylating) (EC 2.3.1.41), encoded by LCBD_RS11145 and LCBD_RS11170.
- 6-methyl-3-oxo-heptanoyl-ACP + proton + Nicotinamide adenine dinucleotide phosphate - reduced <-> 6-methyl-3-hydroxy-heptanoyl-ACP + Nicotinamide adenine dinucleotide phosphate in the cytoplasm. 6-methyl-3-oxo-heptanoyl-ACPNADP+ oxidoreductase (EC 1.1.1.100), encoded by LCBD_RS11150 or LCBD_RS14160 or LCBD_RS02085 or LCBD_RS05045.
- 6-methyl-heptanoyl-ACP + proton + Malonyl-[acyl-carrier protein] -> 8-methyl-3-oxo-nonanoyl-ACP + acyl carrier protein + Carbon dioxide in the cytoplasm. 6-methyl-heptanoyl-ACPmalonyl-[acyl-carrier-protein] C-acyltransferase (decarboxylating) (EC 2.3.1.41), encoded by LCBD_RS11170 and LCBD_RS11145.
- 8-methyl-3-oxo-nonanoyl-ACP + proton + Nicotinamide adenine dinucleotide phosphate - reduced <-> 8-methyl-3-hydroxy-nonanoyl-ACP + Nicotinamide adenine dinucleotide phosphate in the cytoplasm. 8-methyl-3-oxo-nonanoyl-ACPNADP+ oxidoreductase (EC 1.1.1.100), encoded by LCBD_RS11150 or LCBD_RS14160 or LCBD_RS05045 or LCBD_RS02085.
- 8-methyl-nonanoyl-ACP + proton + Malonyl-[acyl-carrier protein] -> 10-methyl-3-oxo-undecanoyl-ACP + acyl carrier protein + Carbon dioxide in the cytoplasm. 8-methyl-nonanoyl-ACPmalonyl-[acyl-carrier-protein] C-acyltransferase (decarboxylating) (EC 2.3.1.41), encoded by LCBD_RS11145 and LCBD_RS11170.
- 10-methyl-3-oxo-undecanoyl-ACP + proton + Nicotinamide adenine dinucleotide phosphate - reduced <-> 10-methyl-3-hydroxy-undecanoyl-ACP + Nicotinamide adenine dinucleotide phosphate in the cytoplasm. 10-methyl-3-oxo-undecanoyl-ACPNADP+ oxidoreductase (EC 1.1.1.100), encoded by LCBD_RS02085 or LCBD_RS05045 or LCBD_RS14160 or LCBD_RS11150.
- ATP + Coenzyme A + tetradecanoate (n-C14:0) -> AMP + Diphosphate + Tetradecanoyl-CoA (n-C14:0CoA) in the cytoplasm. Fatty-Acid- Coenzyme A Ligase (Tetradecanoate) (EC 6.2.1.3), encoded by LCBD_RS12745.
- ATP + Coenzyme A + Hexadecanoate (n-C16:0) -> AMP + Palmitoyl-CoA (n-C16:0CoA) + Diphosphate in the cytoplasm. C160 Fatty Acid Activation (EC 6.2.1.3), encoded by LCBD_RS12745.
- ATP + Coenzyme A + Hexadecenoate (n-C16:1) <-> AMP + Hexadecenoyl-CoA (n-C16:1CoA) + Diphosphate in the cytoplasm. Fatty-Acid- Coenzyme A Ligase (Hexadecenoate), encoded by LCBD_RS12745.
- ATP + Coenzyme A + octadecanoate (n-C18:0) -> AMP + Diphosphate + Stearoyl-CoA (n-C18:0CoA) in the cytoplasm. C180 Fatty Acid Activation (EC 6.2.1.3), encoded by LCBD_RS12745.
- ATP + Coenzyme A + octadecenoate (n-C18:1) -> AMP + Octadecenoyl-CoA (n-C18:1CoA) + Diphosphate in the cytoplasm. C181 Fatty Acid Activation (EC 6.2.1.3), encoded by LCBD_RS12745.
- ATP + Coenzyme A + Fatty acid (Anteiso-C15:0) <-> fa4coa,Anteiso-C15:0 CoA Anteisopentadecanoyl-CoA + AMP + Diphosphate in the cytoplasm. fatty-acid--CoA ligase (ANTEISO15) (EC 6.2.1.3), encoded by LCBD_RS12745.
- ATP + Coenzyme A + Fatty acid (Anteiso-C17:0) <-> fa12coa,Anteiso-C17:0 CoA Anteisoheptadecanoyl-CoA + AMP + Diphosphate in the cytoplasm. fatty-acid--CoA ligase (ANTEISO17) (EC 6.2.1.3), encoded by LCBD_RS12745.
- ATP + Coenzyme A + Fatty acid (Iso-C14:0) <-> AMP + fa1coa,Iso-C14:0 CoA Isotetradecanoyl-CoA + Diphosphate in the cytoplasm. fatty-acid--CoA ligase (ISO14) (EC 6.2.1.3), encoded by LCBD_RS12745.
- ATP + Coenzyme A + Fatty acid (Iso-C15:0) <-> AMP + fa3coa,Iso-C15:0 CoA Isopentadecanoyl-CoA + Diphosphate in the cytoplasm. fatty-acid--CoA ligase (ISO15) (EC 6.2.1.3), encoded by LCBD_RS12745.
- ATP + Coenzyme A + Fatty acid (iso-C16:0) <-> AMP + fa6coa,Iso-C16:0 CoA Isohexadecanoyl-CoA + Diphosphate in the cytoplasm. fatty-acid--CoA ligase (ISO16) (EC 6.2.1.3), encoded by LCBD_RS12745.
- ATP + Coenzyme A + Fatty acid (Iso-C17:0) <-> AMP + fa11coa, Iso-C17:0 CoA Isoheptadecanoyl-CoA + Diphosphate in the cytoplasm. fatty-acid--CoA ligase (ISO17) (EC 6.2.1.3), encoded by LCBD_RS12745.
- Acetyl-ACP + proton + Malonyl-[acyl-carrier protein] -> acyl carrier protein + Acetoacetyl-ACP + Carbon dioxide in the cytoplasm. beta-ketoacyl-ACP synthase (EC 2.3.1.41), encoded by LCBD_RS11170 and LCBD_RS11145.
- Acetoacetyl-ACP + proton + Nicotinamide adenine dinucleotide phosphate - reduced <-> (3R)-3-Hydroxyacyl-[acyl-carrier protein] + Nicotinamide adenine dinucleotide phosphate in the cytoplasm. 3-oxoacyl-[acyl-carrier-protein] reductase (n-C4:0) (EC 1.1.1.100), encoded by LCBD_RS02085 or LCBD_RS05045 or LCBD_RS14160 or LCBD_RS11150.
- (3R)-3-Hydroxyacyl-[acyl-carrier protein] -> But-2-enoyl-[acyl-carrier protein] + Water in the cytoplasm. 3-hydroxyacyl-[acyl-carrier-protein] dehydratase (n-C4:0) (EC 4.2.1.59), no gene assigned.
- But-2-enoyl-[acyl-carrier protein] + proton + Nicotinamide adenine dinucleotide - reduced -> Butyryl-ACP (n-C4:0ACP) + Nicotinamide adenine dinucleotide in the cytoplasm. enoyl-[acyl-carrier-protein] reductase (NADH) (n-C4:0) (EC 1.3.1.9), no gene assigned.
- Butyryl-ACP (n-C4:0ACP) + proton + Malonyl-[acyl-carrier protein] -> 3-Oxohexanoyl-[acyl-carrier protein] + acyl carrier protein + Carbon dioxide in the cytoplasm. 3-oxoacyl-[acyl-carrier-protein] synthase (n-C6:0) (EC 2.3.1.41), encoded by LCBD_RS11145 and LCBD_RS11170.
- 3-Oxohexanoyl-[acyl-carrier protein] + proton + Nicotinamide adenine dinucleotide phosphate - reduced <-> (R)-3-Hydroxyhexanoyl-[acyl-carrier protein] + Nicotinamide adenine dinucleotide phosphate in the cytoplasm. 3-oxoacyl-[acyl-carrier-protein] reductase (n-C6:0) (EC 1.1.1.100), encoded by LCBD_RS05045 or LCBD_RS02085 or LCBD_RS14160 or LCBD_RS11150.
- (R)-3-Hydroxyhexanoyl-[acyl-carrier protein] -> Water + trans-Hex-2-enoyl-[acyl-carrier protein] in the cytoplasm. 3-hydroxyacyl-[acyl-carrier-protein] dehydratase (n-C6:0) (EC 4.2.1.59), no gene assigned.
- proton + Nicotinamide adenine dinucleotide - reduced + trans-Hex-2-enoyl-[acyl-carrier protein] -> Hexanoyl-ACP (n-C6:0ACP) + Nicotinamide adenine dinucleotide in the cytoplasm. enoyl-[acyl-carrier-protein] reductase (NADH) (n-C6:0) (EC 1.3.1.9), no gene assigned.
- proton + Hexanoyl-ACP (n-C6:0ACP) + Malonyl-[acyl-carrier protein] -> 3-Oxooctanoyl-[acyl-carrier protein] + acyl carrier protein + Carbon dioxide in the cytoplasm. 3-oxoacyl-[acyl-carrier-protein] synthase (n-C8:0) (EC 2.3.1.41), encoded by LCBD_RS11145 and LCBD_RS11170.
- 3-Oxooctanoyl-[acyl-carrier protein] + proton + Nicotinamide adenine dinucleotide phosphate - reduced <-> (R)-3-Hydroxyoctanoyl-[acyl-carrier protein] + Nicotinamide adenine dinucleotide phosphate in the cytoplasm. 3-oxoacyl-[acyl-carrier-protein] reductase (n-C8:0) (EC 1.1.1.100), encoded by LCBD_RS02085 or LCBD_RS05045 or LCBD_RS14160 or LCBD_RS11150.
- (R)-3-Hydroxyoctanoyl-[acyl-carrier protein] -> Water + trans-Oct-2-enoyl-[acyl-carrier protein] in the cytoplasm. 3-hydroxyacyl-[acyl-carrier-protein] dehydratase (n-C8:0) (EC 4.2.1.59), no gene assigned.
- proton + Nicotinamide adenine dinucleotide - reduced + trans-Oct-2-enoyl-[acyl-carrier protein] -> Nicotinamide adenine dinucleotide + Octanoyl-ACP (n-C8:0ACP) in the cytoplasm. enoyl-[acyl-carrier-protein] reductase (NADH) (n-C8:0) (EC 1.3.1.9), no gene assigned.
- proton + Malonyl-[acyl-carrier protein] + Octanoyl-ACP (n-C8:0ACP) -> 3-Oxodecanoyl-[acyl-carrier protein] + acyl carrier protein + Carbon dioxide in the cytoplasm. 3-oxoacyl-[acyl-carrier-protein] synthase (n-C10:0) (EC 2.3.1.41), encoded by LCBD_RS11145 and LCBD_RS11170.
- 3-Oxodecanoyl-[acyl-carrier protein] + proton + Nicotinamide adenine dinucleotide phosphate - reduced <-> (R)-3-Hydroxydecanoyl-[acyl-carrier protein] + Nicotinamide adenine dinucleotide phosphate in the cytoplasm. 3-oxoacyl-[acyl-carrier-protein] reductase (n-C10:0) (EC 1.1.1.100), encoded by LCBD_RS14160 or LCBD_RS11150 or LCBD_RS05045 or LCBD_RS02085.
- (R)-3-Hydroxydecanoyl-[acyl-carrier protein] -> Water + trans-Dec-2-enoyl-[acyl-carrier protein] in the cytoplasm. 3-hydroxyacyl-[acyl-carrier-protein] dehydratase (n-C10:0) (EC 4.2.1.59), no gene assigned.
- proton + Nicotinamide adenine dinucleotide - reduced + trans-Dec-2-enoyl-[acyl-carrier protein] -> Decanoyl-ACP (n-C10:0ACP) + Nicotinamide adenine dinucleotide in the cytoplasm. enoyl-[acyl-carrier-protein] reductase (NADH) (n-C10:0) (EC 1.3.1.9), no gene assigned.
- Decanoyl-ACP (n-C10:0ACP) + proton + Malonyl-[acyl-carrier protein] -> 3-Oxododecanoyl-[acyl-carrier protein] + acyl carrier protein + Carbon dioxide in the cytoplasm. 3-oxoacyl-[acyl-carrier-protein] synthase (n-C12:0) (EC 2.3.1.41), encoded by LCBD_RS11170 and LCBD_RS11145.
- 3-Oxododecanoyl-[acyl-carrier protein] + proton + Nicotinamide adenine dinucleotide phosphate - reduced <-> (R)-3-Hydroxydodecanoyl-[acyl-carrier protein] + Nicotinamide adenine dinucleotide phosphate in the cytoplasm. 3-oxoacyl-[acyl-carrier-protein] reductase (n-C12:0) (EC 1.1.1.100), encoded by LCBD_RS14160 or LCBD_RS11150 or LCBD_RS02085 or LCBD_RS05045.
- (R)-3-Hydroxydodecanoyl-[acyl-carrier protein] -> Water + trans-Dodec-2-enoyl-[acyl-carrier protein] in the cytoplasm. 3-hydroxyacyl-[acyl-carrier-protein] dehydratase (n-C12:0) (EC 4.2.1.59), no gene assigned.
- proton + Nicotinamide adenine dinucleotide - reduced + trans-Dodec-2-enoyl-[acyl-carrier protein] -> Dodecanoyl-ACP (n-C12:0ACP) + Nicotinamide adenine dinucleotide in the cytoplasm. enoyl-[acyl-carrier-protein] reductase (NADH) (n-C12:0) (EC 1.3.1.9), no gene assigned.
- Dodecanoyl-ACP (n-C12:0ACP) + proton + Malonyl-[acyl-carrier protein] -> 3-Oxotetradecanoyl-[acyl-carrier protein] + acyl carrier protein + Carbon dioxide in the cytoplasm. 3-oxoacyl-[acyl-carrier-protein] synthase (n-C14:0) (EC 2.3.1.41), encoded by LCBD_RS11170 and LCBD_RS11145.
- 3-Oxotetradecanoyl-[acyl-carrier protein] + proton + Nicotinamide adenine dinucleotide phosphate - reduced <-> (R)-3-Hydroxytetradecanoyl-[acyl-carrier protein] + Nicotinamide adenine dinucleotide phosphate in the cytoplasm. 3-oxoacyl-[acyl-carrier-protein] reductase (n-C14:0) (EC 1.1.1.100), encoded by LCBD_RS14160 or LCBD_RS11150 or LCBD_RS02085 or LCBD_RS05045.
- (R)-3-Hydroxytetradecanoyl-[acyl-carrier protein] -> Water + trans-Tetradec-2-enoyl-[acyl-carrier protein] in the cytoplasm. 3-hydroxyacyl-[acyl-carrier-protein] dehydratase (n-C14:0) (EC 4.2.1.59), no gene assigned.
- proton + Nicotinamide adenine dinucleotide - reduced + trans-Tetradec-2-enoyl-[acyl-carrier protein] -> Myristoyl-ACP (n-C14:0ACP) + Nicotinamide adenine dinucleotide in the cytoplasm. enoyl-[acyl-carrier-protein] reductase (NADH) (n-C14:0) (EC 1.3.1.9), no gene assigned.
- proton + Malonyl-[acyl-carrier protein] + Myristoyl-ACP (n-C14:0ACP) -> 3-Oxohexadecanoyl-[acyl-carrier protein] + acyl carrier protein + Carbon dioxide in the cytoplasm. 3-oxoacyl-[acyl-carrier-protein] synthase (n-C16:0) (EC 2.3.1.41), encoded by LCBD_RS11170 and LCBD_RS11145.
- 3-Oxohexadecanoyl-[acyl-carrier protein] + proton + Nicotinamide adenine dinucleotide phosphate - reduced <-> R-3-hydroxypalmitoyl-[acyl-carrier protein] + Nicotinamide adenine dinucleotide phosphate in the cytoplasm. 3-oxoacyl-[acyl-carrier-protein] reductase (n-C16:0) (EC 1.1.1.100), encoded by LCBD_RS02085 or LCBD_RS05045 or LCBD_RS14160 or LCBD_RS11150.
- R-3-hydroxypalmitoyl-[acyl-carrier protein] -> Water + trans-Hexadec-2-enoyl-[acyl-carrier protein] in the cytoplasm. 3-hydroxyacyl-[acyl-carrier-protein] dehydratase (n-C16:0) (EC 4.2.1.59), no gene assigned.
- proton + Nicotinamide adenine dinucleotide - reduced + trans-Hexadec-2-enoyl-[acyl-carrier protein] -> Nicotinamide adenine dinucleotide + Palmitoyl-ACP (n-C16:0ACP) in the cytoplasm. enoyl-[acyl-carrier-protein] reductase (NADH) (n-C16:0) (EC 1.3.1.9), no gene assigned.
- proton + Malonyl-[acyl-carrier protein] + Palmitoyl-ACP (n-C16:0ACP) -> 3-Oxooctadecanoyl-[acyl-carrier protein] + acyl carrier protein + Carbon dioxide in the cytoplasm. 3-oxoacyl-[acyl-carrier-protein] synthase (n-C18:0) (EC 2.3.1.41), encoded by LCBD_RS11170 and LCBD_RS11145.
- 3-Oxooctadecanoyl-[acyl-carrier protein] + proton + Nicotinamide adenine dinucleotide phosphate - reduced <-> (R)-3-Hydroxyoctadecanoyl-[acyl-carrier protein] + Nicotinamide adenine dinucleotide phosphate in the cytoplasm. 3-oxoacyl-[acyl-carrier-protein] reductase (n-C18:0) (EC 1.1.1.100), encoded by LCBD_RS02085 or LCBD_RS05045 or LCBD_RS11150 or LCBD_RS14160.
- (R)-3-Hydroxyoctadecanoyl-[acyl-carrier protein] -> Water + trans-octadec-2-enoyl-[acyl-carrier protein] in the cytoplasm. 3-hydroxyacyl-[acyl-carrier-protein] dehydratase (n-C18:0) (EC 4.2.1.59), no gene assigned.
- proton + Nicotinamide adenine dinucleotide - reduced + trans-octadec-2-enoyl-[acyl-carrier protein] -> Nicotinamide adenine dinucleotide + Octadecanoyl-ACP (n-C18:0ACP) in the cytoplasm. enoyl-[acyl-carrier-protein] reductase (NADH) (n-C18:0) (EC 1.3.1.9), no gene assigned.

Genes: LCBD_RS14160, LCBD_RS11150, LCBD_RS05045, LCBD_RS02085, LCBD_RS11145, LCBD_RS11170, LCBD_RS12745